Path2Models BMID000000141673: Benzoate degradation
Organism: Brucella abortus A13334
10 reactions and 16 genes.
The model assigns no subsystems; reactions are grouped by the KEGG pathway of their KEGG reaction, so a group may be only a fragment of its pathway. Arrows are two-way because the pipeline did not curate directions.

1. (S)-3-Hydroxybutanoyl-CoA hydro-lyase, EC 4.2.1.-, 4.2.1.116, 4.2.1.17, 4.2.1.55
   H2O + crotonoyl-CoA(4-) ⇌ (S)-3-hydroxybutanoyl-CoA(4-)  (intracellular)
   Genes: BAA13334_I00477 or BAA13334_II00927
   KEGG R03026

2. (S)-3-Hydroxybutanoyl-CoA:NADP+ oxidoreductase, EC 1.1.1.157, 1.1.1.35
   H(+) + acetoacetyl-CoA(4-) + NADPH ⇌ (S)-3-hydroxybutanoyl-CoA(4-) + NADP(+)  (intracellular)
   Genes: BAA13334_I00843 or BAA13334_II00021 or BAA13334_II00565 or BAA13334_II00927
   KEGG R01976

3. 4-hydroxybenzoate,NADPH:oxygen oxidoreductase (3-hydroxylating), EC 1.14.13.2, 1.14.13.33
   H2O + 3,4-dihydroxybenzoate + NADP(+) ⇌ H(+) + 4-hydroxybenzoate + dioxygen + NADPH  (intracellular)
   Genes: BAA13334_II01171
   KEGG R01298

4. 4-hydroxybenzoate,NADH:oxygen oxidoreductase (3-hydroxylating), EC 1.14.13.33
   H2O + 3,4-dihydroxybenzoate + NAD(+) ⇌ H(+) + NADH(2-) + 4-hydroxybenzoate + dioxygen  (intracellular)
   Genes: BAA13334_II01171
   KEGG R01296

5. Protocatechuate:oxygen 3,4-oxidoreductase (decyclizing), EC 1.13.11.3
   2 H(+) + 3-carboxy-cis,cis-muconate(3-) ⇌ 3,4-dihydroxybenzoate + dioxygen  (intracellular)
   Genes: BAA13334_II01163 or BAA13334_II01164
   KEGG R01631

6. Acetyl-CoA:acetyl-CoA C-acetyltransferase, EC 2.3.1.16, 2.3.1.9
   CoA + acetoacetyl-CoA(4-) ⇌ 2 acetyl-CoA(4-)  (intracellular)
   Genes: BAA13334_I01150 or BAA13334_II00925 or BAA13334_II01454
   KEGG R00238

7. 2-Carboxy-2,5-dihydro-5-oxofuran-2-acetate lyase (decyclizing), EC 5.5.1.2
   H(+) + 3-carboxy-cis,cis-muconate(3-) ⇌ 2-(carboxylatomethyl)-5-oxo-2,5-dihydro-2-furoate(2-)  (intracellular)
   Genes: BAA13334_II01161
   KEGG R03307

8. 4-Carboxymuconolactone carboxy-lyase, EC 4.1.1.44
   H(+) + 2-(carboxylatomethyl)-5-oxo-2,5-dihydro-2-furoate(2-) ⇌ CO(2) + 5-oxo-4,5-dihydro-2-furylacetate  (intracellular)
   Genes: BAA13334_II01166
   KEGG R03470

9. 4-carboxymethylbut-3-en-4-olide enol-lactonohydrolase, EC 3.1.1.24
   H2O + 5-oxo-4,5-dihydro-2-furylacetate ⇌ H(+) + 3-oxoadipate  (intracellular)
   Genes: BAA13334_II01167
   KEGG R02991

10. Succinyl-CoA:3-oxoadipate CoA-transferase, EC 2.8.3.6
   3-oxoadipate + succinyl-CoA(5-) ⇌ 3-oxoadipyl-CoA(5-) + succinate(2-)  (intracellular)
   Genes: BAA13334_II01174 or BAA13334_II01175
   KEGG R02990

Genes: BAA13334_I00477, BAA13334_II00927, BAA13334_I01150, BAA13334_II00925, BAA13334_II01454, BAA13334_II01171, BAA13334_II01163, BAA13334_II01164, BAA13334_II01161, BAA13334_II01166, BAA13334_I00843, BAA13334_II00021, BAA13334_II00565, BAA13334_II01167, BAA13334_II01174, BAA13334_II01175